One subsystem of filtered-Reactions.tbl (DriesClose/Validation-PaRMMoSaHN), a genome-scale metabolic model of an organism or community that the file does not name: 6 reactions and 3 genes.

reaction | equation | compartment | EC | gene rule | PMID
acetyl-CoA:2-oxoglutarate C-acetyltransferase (thioester-hydrolysing, carboxymethyl forming) | H+ + CoA + Homocitrate <=> H2O + 2-Oxoglutarate + Acetyl-CoA | cytosol | 2.3.3.14, 4.1.3.21 | - | -
Isocitrate:NAD+ oxidoreductase (decarboxylating) | NAD + Isocitrate => CO2 + NADH + 2-Oxoglutarate | cytosol | 1.1.1.87, 1.1.1.286 | MAHDIM_03780 or MAHDIM_06870 | -
(1R,2S)-1-hydroxybutane-1,2,4-tricarboxylate:NAD+ oxidoreductase (decarboxylating) | NAD + Homoisocitrate => CO2 + NADH + 2-Oxoadipate | cytosol | 1.1.1.87, 1.1.1.286 | MAHDIM_03780 or MAHDIM_06870 | -
Homoisocitrate hydro-lyase | Homoisocitrate <=> H2O + cis-Homoaconitate | cytosol | 4.2.1.36 | MAHDIM_06875 | -
Isocitrate:NAD+ oxidoreductase (decarboxylating) | NAD + D-threo-Isocitric acid => CO2 + NADH + 2-Oxoglutarate | cytosol | 1.1.1.87, 1.1.1.286 | MAHDIM_03780 or MAHDIM_06870 | -
Isocitrate:NAD+ oxidoreductase (decarboxylating) | NAD + D-erythro-Isocitric acid => CO2 + NADH + 2-Oxoglutarate | cytosol | 1.1.1.87, 1.1.1.286 | MAHDIM_03780 or MAHDIM_06870 | -

Genes: MAHDIM_03780, MAHDIM_06870, MAHDIM_06875

Subsystem: coenzyme B biosynthesis